One subsystem of Pantoea.dispersa_26_model (LanCong07/maize), a genome-scale metabolic model of Pantoea dispersa: 7 reactions.
The model file names no subsystems; reactions are grouped by the subsystem or pathway that their identifiers have in BiGG, VMH, KEGG or MetaCyc, so a group may be only a fragment of its pathway.

- H2O + Tetradecanoyl-CoA (n-C14:0CoA) → CoA + H+ + Tetradecanoate (n-C14:0) in the cytosol. Fatty-acid-CoA thioesterase (tetradecanoate) (EC 3.1.2.2), no gene assigned.
- D-Glucose 1-phosphate + H+ + UTP → Diphosphate + UDPglucose in the cytosol. UTP-glucose-1-phosphate uridylyltransferase (irreversible) (EC 2.7.7.64, 2.7.7.9), no gene assigned.
- H2O + Undecaprenyl diphosphate → H+ + Phosphate + Undecaprenyl phosphate in the cytosol. Undecaprenyl-diphosphatase, no gene assigned.
- Undecaprenyl phosphate + UDP-N-acetylmuramoyl-L-alanyl-D-glutamyl-meso-2,6-diaminopimeloyl-D-alanyl-D-alanine → Undecaprenyl-diphospho-N-acetylmuramoyl-L-alanyl-D-glutamyl-meso-2,6-diaminopimeloyl-D-alanyl-D-alanine + UMP in the cytosol. Phospho-N-acetylmuramoyl-pentapeptide-transferase (meso-2,6-diaminopimelate) (EC 2.7.8.13), no gene assigned.
- UDP-N-acetyl-D-glucosamine + Undecaprenyl-diphospho-N-acetylmuramoyl-L-alanyl-D-glutamyl-meso-2,6-diaminopimeloyl-D-alanyl-D-alanine → H+ + Undecaprenyl-diphospho-N-acetylmuramoyl-(N-acetylglucosamine)-L-ala-D-glu-meso-2,6-diaminopimeloyl-D-ala-D-ala + UDP in the cytosol. UDP-N-acetylglucosamine-N-acetylmuramyl-(pentapeptide)pyrophosphoryl-undecaprenol N-acetylglucosamine transferase (EC 2.4.1.227), no gene assigned.
- D-Alanyl-D-alanine + ATP + UDP-N-acetylmuramoyl-L-alanyl-D-gamma-glutamyl-meso-2,6-diaminopimelate → ADP + H+ + Phosphate + UDP-N-acetylmuramoyl-L-alanyl-D-glutamyl-meso-2,6-diaminopimeloyl-D-alanyl-D-alanine in the cytosol. UDP-N-acetylmuramoyl-L-alanyl-D-glutamyl-meso-2,6-diaminopimeloyl-D-alanyl-D-alanine synthetase (EC 6.3.2.10), no gene assigned.
Boundary reactions, extracellular space, leaves the system: Undecaprenyl phosphate.

Subsystem: Cell Envelope Biosynthesis